iANEO_SB607 (Midnighter/FROG): Arginine and proline metabolism
Organism: an organism or community that the file does not name
16 reactions and 16 genes.
The model file names no subsystems; reactions are grouped by the subsystem or pathway that their identifiers have in BiGG, VMH, KEGG or MetaCyc, so a group may be only a fragment of its pathway.

reaction | equation | compartment | EC | gene rule | PMID
N2-Acetyl-L-ornithine:2-oxoglutarate aminotransferase | 2-Oxoglutarate + N-Acetylornithine <=> L-Glutamate + 2-Acetamido-5-oxopentanoate | cytosol | 2.6.1.11 | CLNEO_02180 | -
L-Ornithine:2-oxo-acid aminotransferase | 2-Oxoglutarate + Ornithine <=> L-Glutamate + L-Glutamate5-semialdehyde | cytosol | 2.6.1.13 | CLNEO_12270 | -
N2-Acetyl-L-ornithine:L-glutamate N-acetyltransferase | L-Glutamate + N-Acetylornithine <=> Ornithine + N-Acetyl-L-glutamate | cytosol | 2.3.1.35 | CLNEO_02160 | -
L-ornithine carboxy-lyase (putrescine-forming) | Ornithine + H+ => CO2 + Putrescine | cytosol | 4.1.1.17 | CLNEO_21600 | -
Carbamoyl-phosphate:L-ornithine carbamoyltransferase | Ornithine + Carbamoylphosphate => Phosphate + H+ + Citrulline | cytosol | 2.1.3.3 | CLNEO_02190 | -
ATP:N-acetyl-L-glutamate 5-phosphotransferase | ATP + N-Acetyl-L-glutamate <=> ADP + n-acetylglutamyl-phosphate | cytosol | 2.7.2.8 | CLNEO_02170 | -
N-acetyl-L-glutamate-5-semialdehyde:NADP+ 5-oxidoreductase (phosphrylating) | NADPH + H+ + n-acetylglutamyl-phosphate => NADP + Phosphate + 2-Acetamido-5-oxopentanoate | cytosol | 1.2.1.38 | CLNEO_02150 | -
Acetyl-CoA:L-glutamate N-acetyltransferase | Acetyl-CoA + L-Glutamate => CoA + H+ + N-Acetyl-L-glutamate | cytosol | 2.3.1.1 | CLNEO_02160 and CLNEO_02170 | -
ATP:L-glutamate 5-phosphotransferase | ATP + L-Glutamate <=> ADP + L-Glutamyl 5-phosphate | cytosol | 2.7.2.11 | CLNEO_19830 | -
L-glutamate-5-semialdehyde:NADP+ 5-oxidoreductase (phosphorylating) | NADPH + H+ + L-Glutamyl 5-phosphate => NADP + Phosphate + L-Glutamate5-semialdehyde | cytosol | 1.2.1.41 | CLNEO_19790 | -
L-glutamate 5-semialdehyde dehydratase (spontaneous) | L-Glutamate5-semialdehyde => H2O + H+ + 1-Pyrroline-5-carboxylate | cytosol | - | - | -
L-Proline:NAD+ 5-oxidoreductase | NADH + 2 H+ + 1-Pyrroline-5-carboxylate => NAD + L-Proline | cytosol | 1.5.1.2 | CLNEO_02980 and CLNEO_04270 | -
L-Proline:NADP+ 5-oxidoreductase | NADPH + 2 H+ + 1-Pyrroline-5-carboxylate => NADP + L-Proline | cytosol | 1.5.1.2 | CLNEO_02980 and CLNEO_04270 | -
Urea-1-carboxylate amidohydrolase | H2O + 3 H+ + Allophanate => 2 CO2 + 2 NH3 | cytosol | 3.5.1.54 | CLNEO_27420 | -
L-arginine carboxy-lyase (agmatine-forming) | L-Arginine + H+ => CO2 + Agmatine | cytosol | 4.1.1.19 | CLNEO_03440 or CLNEO_04730 or CLNEO_16370 | -
Agmatine amidinohydrolase | H2O + Agmatine => Urea + Putrescine | cytosol | 3.5.3.11 | CLNEO_16390 | -